One subsystem of reduced_model_WT_P2_Bio143 (LewisLabUCSD/iCHO3K), a genome-scale metabolic model of an organism or community that the file does not name: 80 reactions and 120 genes.

1. glycerol kinase, EC 2.7.1.30
   atp c10h12n5o13p3 + glycerol → H+ + adp c10h12n5o10p2 + glycerol 3-phosphate  (mitochondrion)
   Genes: Gk5

2. CDP-Diacylglycerol-Glycerol-3-Phosphate 3-Phosphatidyltransferase
   glycerol 3-phosphate + cytidine-5'-diphosphate-diacylglycerol → H+ + cmp c9h12n3o8p + phosphatidyl glycerol phosphate  (mitochondrion)
   Genes: Pgs1

3. glycerol-3-phosphate acyltransferase
   glycerol 3-phosphate + rtotalcoa → CoA + lysophosphatidic acid  (mitochondrion)
   Genes: Gpam or Gpat2

4. 1-acylglycerol-3-phosphate O-acyltransferase 1
   rtotal2coa + lysophosphatidic acid → CoA + phosphatidate(2-)  (mitochondrion)
   Genes: Agpat5 or Gpat2 or Agpat4 or Abhd5 or Mboat2 or Gpat3 or Agpat2 or Agpat1 or Agpat5 or Agpat3 or Lclat1

5. phosphatidate cytidylyltransferase
   H+ + ctp c9h12n3o14p3 + phosphatidate(2-) → diphosphate + cytidine-5'-diphosphate-diacylglycerol  (mitochondrion)
   Genes: Cds1 or Cds2

6. Formate Dehydrogenase
   2 H+ + 2 NADPH + palmitoyl-coa (n-c16:0coa) → CoA + 2 NADP+ + hexadecanol  (peroxisome)
   Genes: LOC100758702 or Far1

7. 1-Acyl-Glycerone-3-Phosphate:Long-Chain-Alcohol O-3-Phospho-2-Oxopropanyltransferase
   Dihydroxyacetone phosphate acyl ester + hexadecanol → hexadecanoate (n-c16:0) + o-alkylglycerone phosphate(2-)  (peroxisome)
   Genes: Agps

8. ATP:Glycerone Phosphotransferase
   atp c10h12n5o13p3 + dihydroxyacetone → H+ + adp c10h12n5o10p2 + dihydroxyacetone phosphate  (extracellular space)
   Genes: Tkfc

9. phosphatidylethanolamine N-methyltransferase
   3 s-adenosyl-l-methionine + phosphatidylethanolamine → 3 H+ + 3 s-adenosyl-l-homocysteine + phosphatidylcholine  (endoplasmic reticulum)
   Genes: Pemt

10. choline phosphatase
   h2o + phosphatidylcholine → H+ + choline c5h14no + phosphatidate(2-)  (endoplasmic reticulum)
   Genes: Pld1 or Pld2 or Pld3 or Pld4

11. Phospholipase A2, extracellular
   h2o + phosphatidylcholine → H+ + lysophosphatidylcholine + r total 2 position  (extracellular space)
   Genes: Pla2g5 or Pla2g12a or Pla2g2f or Pla2g2d or Pla2g10 or Pla2g2e or Pla2g4e or Pla2g2a or Pla2g3 or Pla2g4b

12. Phosphatidylserine decarboxylase
   H+ + phosphatidylserine → co2 + phosphatidylethanolamine  (mitochondrion)
   Genes: Pisd

13. phosphatidylethanolamine N-methyltransferase
   3 s-adenosyl-l-methionine + phosphatidylethanolamine → 3 H+ + 3 s-adenosyl-l-homocysteine + phosphatidylcholine  (mitochondrion)
   Genes: Pemt

14. Alcohol Dehydrogenase (NADP+)
   NADPH + Dihydroxyacetone phosphate acyl ester → H+ + NADP+ + lysophosphatidic acid  (cytosol)
   Genes: Akr1a1

15. Acylglycerol kinase
   atp c10h12n5o13p3 + Diacylglycerol → H+ + adp c10h12n5o10p2 + phosphatidate(2-)  (mitochondrion)
   Genes: Agk

16. Beta-Galactosidase, Lysosomal
   h2o + ganglioside gm1 → d-galactose + n-acetyl-beta-d-galactosaminyl-(1->4)-[alpha-n-acetylneuraminosyl-(2->3)]-beta-d-galactosyl-beta-d-glucosyl-(1<->1)-ceramide anion  (lysosome)
   Genes: (Ctsa and Glb1 and Galns and Neu1 and Psap) or (Ctsa and Glb1 and Galns and Neu1 and Gm2a) or (Ctsa and Glb1 and Psap) or (Ctsa and Glb1 and Gm2a)

17. Hexosaminidase A, Lysosomal
   h2o + n-acetyl-beta-d-galactosaminyl-(1->4)-[alpha-n-acetylneuraminosyl-(2->3)]-beta-d-galactosyl-beta-d-glucosyl-(1<->1)-ceramide anion → n-acetyl-d-galactosamine + alpha-n-acetylneuraminosyl-(2->3)-beta-d-galactosyl-(1->4)-beta-d-glucosylceramide(1-); gm3  (lysosome)
   Genes: Hexa and (LOC100756951 or LOC100756663 or LOC100766960) and Gm2a

18. Beta-Galactosidase, Lysosomal
   h2o + gibberellin a1(1-) → d-galactose + gibberellin a2  (lysosome)
   Genes: (Ctsa and Glb1 and Galns and Neu1 and Psap) or (Ctsa and Glb1 and Galns and Neu1 and Gm2a) or (Ctsa and Glb1 and Psap) or (Ctsa and Glb1 and Gm2a)

19. Hexosaminidase A;Lysosomal Or Hexosaminidase B;Lysosomal
   h2o + gibberellin a2 → n-acetyl-d-galactosamine + galactosyl glucosyl ceramide  (lysosome)
   Genes: Hexa and (LOC100756951 or LOC100756663 or LOC100766960) and Gm2a

20. Diacylglycerol phosphate kinase
   atp c10h12n5o13p3 + Diacylglycerol → H+ + adp c10h12n5o10p2 + phosphatidate(2-)  (cytosol)
   Genes: Agk

21. phosphatidate cytidylyltransferase
   H+ + phosphatidate(2-) + ctp c9h12n3o14p3 → diphosphate + cytidine-5'-diphosphate-diacylglycerol  (cytosol)
   Genes: Cds1 or Cds2

22. phosphatidyl-CMP: glycerophosphate phosphatidyltransferase
   glycerol 3-phosphate + cytidine-5'-diphosphate-diacylglycerol → H+ + cmp c9h12n3o8p + phosphatidyl glycerol phosphate  (cytosol)
   Genes: Pgs1

23. alkyl acylglycerol phosphoethanolamine transferase
   H+ + 1-alkyl 2-acylglycerol + cdpethanolamine c11h19n4o11p2 ⇌ h2o + cmp c9h12n3o8p + 1-alkyl 2-acylglycerol 3-phosphoethanolamine  (cytosol)
   Genes: Cept1

24. phosphatidylinositol synthase (Homo sapiens)
   cytidine-5'-diphosphate-diacylglycerol + myo-inositol ⇌ H+ + 1-phosphatidyl-1d-myo-inositol(1-) + cmp c9h12n3o8p  (cytosol)
   Genes: Cdipt

25. cardiolipin synthase (cho)
   cytidine-5'-diphosphate-diacylglycerol + phosphatidylglycerol(1-) ⇌ H+ + cardiolipin + cmp c9h12n3o8p  (cytosol)
   Genes: LOC113833799

26. phosphatidylinositol 4-kinase
   atp c10h12n5o13p3 + 1-phosphatidyl-1d-myo-inositol(1-) → H+ + adp c10h12n5o10p2 + 1-phosphatidyl-1d-myo-inositol 4-phosphate(3-)  (cytosol)
   Genes: Pi4kb or Pi4k2a or Pi4ka

27. phosphatidylinositol 4-phosphate 5-kinase
   atp c10h12n5o13p3 + 1-phosphatidyl-1d-myo-inositol 4-phosphate(3-) → H+ + adp c10h12n5o10p2 + phosphatidylinositol 4,5-bisphosphate  (cytosol)
   Genes: LOC100750926 or Pip5k1a or Pip5k1c

28. phospholipase A2 (phosphatidylinositol)
   h2o + 1-phosphatidyl-1d-myo-inositol(1-) → H+ + r total 2 position + lysophosphatidylinositol  (cytosol)
   Genes: Pla2g4a or Pla2g4c or Pla2g4d or Pla2g4e or Pla2g4f or Pla2g6 or Pnpla1 or Pla2g4b

29. alkyl glycerol phosphate acyltransferase
   H+ + r total 2 position + o-alkylglycerone phosphate(2-) → h2o + 1-alkyl 2-acylglycerol 3-phosphate  (cytosol)
   Genes: Agpat1

30. alkyl glycerol phosphate hydrolase
   h2o + 1-alkyl 2-acylglycerol 3-phosphate → phosphate + 1-alkyl 2-acylglycerol  (cytosol)

31. CDPethanolamine:1-Alkyl-2-Acylglycerol Ethanolaminephosphotransferase
   1-alkyl 2-acylglycerol + cdpethanolamine c11h19n4o11p2 → cmp c9h12n3o8p + 1-alkyl 2-acylglycerol 3-phosphoethanolamine  (cytosol)
   Genes: Cept1 or Selenoi

32. alkyl acylglycerol phosphocholine transferase
   cdpcholine c14h25n4o11p2 + 1-alkyl 2-acylglycerol → H+ + h2o + 1-alkyl 2-acylglycerol 3-phosphocholine + cmp c9h12n3o8p  (cytosol)
   Genes: Cept1

33. Phospholipase A2 - Alkyl Acyl Pchol
   h2o + 1-alkyl 2-acylglycerol 3-phosphocholine → H+ + 1-alkyl 2-lysoglycerol 3-phosphocholine + r total 2 position  (cytosol)
   Genes: Pla2g4a or Pla2g4c or Pla2g4d or Pla2g4e or Pla2g4f or Pla2g6 or Pnpla1 or LOC100768312 or Pla2g4b or Pla2g6

34. Acyl Coenzyme A:1-Alkyl-Sn-Glycero-3-Phosphocholine O-Acyltransferase
   rtotalcoa c + 1-alkyl 2-lysoglycerol 3-phosphocholine → CoA + 1-alkyl 2-acylglycerol 3-phosphocholine  (cytosol)
   Genes: Lpcat2 or Lpcat3 or LOC103161085 or Lpcat4

35. alkyl glycerol phosphocholine acetyl transferase
   acetyl-coa + 1-alkyl 2-lysoglycerol 3-phosphocholine → CoA + 1-alkyl 2-acteylglycerol 3-phosphocholine  (cytosol)
   Genes: LOC100768815 or Lpcat2 or LOC103161085 or Lpcat3 or Lpcat4 or Lpgat1

36. Platelet-activating factor acetylhydrolase
   h2o + 1-alkyl 2-acteylglycerol 3-phosphocholine → H+ + acetate + 1-alkyl 2-lysoglycerol 3-phosphocholine  (cytosol)
   Genes: Pafah2 or (LOC100774126 and Pafah1b3) or Pafah1b1 or LOC100774126 or Pafah1b3

37. Lysophosphatidylinositol acyltransferase
   rtotalcoa c + lysophosphatidylinositol → CoA + 1-phosphatidyl-1d-myo-inositol(1-)  (cytosol)
   Genes: Mboat7

38. Phosphatidylglycerol phosphate phosphatase (cho)
   h2o + phosphatidyl glycerol phosphate → phosphate + phosphatidylglycerol(1-)  (cytosol)
   Genes: Ptpmt1

39. phospholipase A2 (phosphatidylglycerol)
   h2o + phosphatidylglycerol(1-) → H+ + r total 2 position + 1 acyl phosphoglycerol  (cytosol)
   Genes: Pla2g2d or Pla2g10 or Pla2g2e or Pla2g2a

40. Lysophosphatidylglycerol acyltransferase
   rtotalcoa c + 1 acyl phosphoglycerol → CoA + phosphatidylglycerol(1-)  (cytosol)
   Genes: Mboat1 or Lpgat1

41. Alpha-Galactosidase, Lysosomal
   h2o + trihexosyl ceramide → d-galactose + galactosyl glucosyl ceramide  (lysosome)
   Genes: Gla and Psap

42. 1- (Sn-Glycero-3-Phospho)-1D-Myo-Inositol Glycerophosphohydrolase
   h2o + sn-glycero-3-phospho-1-inositol → H+ + glycerol 3-phosphate + myo-inositol  (cytosol)
   Genes: Gde1

43. Glycerol-3-Phosphate Dehydrogenase (NAD), EC 1.1.1.8, 1.1.1.94
   NAD+ + glycerol 3-phosphate ⇌ H+ + NADH + dihydroxyacetone phosphate  (cytosol)
   Genes: Gpd1 or Gpd1l

44. alkaline phosphatase, EC 3.1.3, 3.1.3.1, 3.1.3.2
   h2o + dihydroxyacetone phosphate → phosphate + glycerone, dihydroxyacetone  (cytosol)
   Genes: LOC100751774 or Alpl or LOC100751196 or LOC113833527 or LOC100750903

45. dihydroxyacetone kinase, EC 2.7.1.29
   atp c10h12n5o13p3 + glycerone, dihydroxyacetone → H+ + adp c10h12n5o10p2 + dihydroxyacetone phosphate  (cytosol)
   Genes: Tkfc

46. glycerol-3-phosphate acyltransferase
   glycerol 3-phosphate + rtotalcoa c → CoA + lysophosphatidic acid  (cytosol)
   Genes: Gpam or Gpat3 or Gpat4 or Gpat2

47. Sn-Glycero-3-Phospho-1-Inositol Inositolphosphohydrolase
   h2o + sn-glycero-3-phospho-1-inositol ⇌ H+ + glycerol + 1d-myo-inositol 1-phosphate(2-)  (cytosol)
   Genes: Gdpd2

48. Ceramide phosphate Phosphatase
   h2o + ceramide 1-phosphate(2-) → phosphate + n-acylsphingosine  (cytosol)
   Genes: Plpp3 or Plpp1 or Plpp2 or Plpp5 or Plpp7

49. alkyl glycerol phosphate reductase
   H+ + NADPH + 1-alkyldihydroxyacetone phosphate → NADP+ + o-alkylglycerone phosphate(2-)  (cytosol)

50. choline phosphate cytididyltransferase, EC 2.7.7.15
   H+ + ctp c9h12n3o14p3 + choline phosphate c5h13no4p → diphosphate + cdpcholine c14h25n4o11p2  (cytosol)
   Genes: Pcyt1a or Pcyt1b

51. choline phosphotransferase
   Diacylglycerol + cdpcholine c14h25n4o11p2 → H+ + phosphatidylcholine + cmp c9h12n3o8p  (cytosol)
   Genes: Cept1 or Chpt1

52. Phosphatidylcholine:Sterol O-Acyltransferase
   chsterol c + phosphatidylcholine → cholesterol ester + lysophosphatidylcholine  (cytosol)
   Genes: Lcat

53. lysophospholipase
   h2o + lysophosphatidylcholine → H+ + rtotal c + sn-glycero-3-phosphocholine  (cytosol)
   Genes: Pla2g4a or Lypla1 or LOC100759021

54. Glycerophosphodiester phosphodiesterase (Glycerophosphocholine), EC 3.1.4.2, 3.1.4.46
   h2o + sn-glycero-3-phosphocholine → H+ + glycerol 3-phosphate + choline c5h14no  (cytosol)
   Genes: Gpcpd1

55. Phosphatidylserine synthase 1 cho
   l-serine + phosphatidylcholine ⇌ phosphatidylserine + choline c5h14no  (cytosol)
   Genes: Ptdss1

56. Phosphatidylserine synthase 2 cho
   l-serine + phosphatidylethanolamine ⇌ phosphatidylserine + ethanolamine  (cytosol)
   Genes: LOC100763873 or Ptdss2 or Ptdss1

57. Ethanolamine kinase, EC 2.7.1.82
   atp c10h12n5o13p3 + ethanolamine → H+ + adp c10h12n5o10p2 + ethanolamine phosphate c2h7no4p  (cytosol)
   Genes: Etnk2 or Etnk1 or (Chkb and Chka)

58. phosphoethanolamine cytidyltransferase, EC 2.7.7.14
   H+ + ctp c9h12n3o14p3 + ethanolamine phosphate c2h7no4p → diphosphate + cdpethanolamine c11h19n4o11p2  (cytosol)
   Genes: Pcyt2

59. ethanolamine phosphotransferase, EC 2.7.8.1
   Diacylglycerol + cdpethanolamine c11h19n4o11p2 → H+ + phosphatidylethanolamine + cmp c9h12n3o8p  (cytosol)
   Genes: Cept1 or Selenoi

60. GapFill-R02056
   s-adenosyl-l-methionine + phosphatidylethanolamine ⇌ s-adenosyl-l-homocysteine + phosphatidyl-n-methylethanolamine  (cytosol)
   Genes: Pemt

61. RE0066, EC 2.1.1.103, 2.1.1.16, 2.1.1.71
   s-adenosyl-l-methionine + phosphatidyl-n-methylethanolamine → 2 H+ + s-adenosyl-l-homocysteine + phosphatidyl-n-dimethylethanolamine  (cytosol)

62. S-Adenosyl-L-Methionine:Phosphatidyl-N-Dimethylethanolamine N-Methyltransferase, EC 2.1.1.16, 2.1.1.71
   s-adenosyl-l-methionine + phosphatidyl-n-dimethylethanolamine → s-adenosyl-l-homocysteine + phosphatidylcholine  (cytosol)
   Genes: Pemt

63. Phospholipase A2, cytosolic
   h2o + phosphatidylcholine → H+ + lysophosphatidylcholine + r total 2 position  (cytosol)
   Genes: Pla2g6 or Pla2g3 or Pla2g4a or Pla2g12a or Pla2g5 or Pla2g2f or Pla2g4b or Pla2g4e or Pla2g4c or Pla2g4f or LOC100768312 or Pla2g2a or Pla2g2e or Pla2g4d

64. Lysophosphatidylcholine acyltransferase
   rtotalcoa c + lysophosphatidylcholine → CoA + phosphatidylcholine  (cytosol)
   Genes: LOC100768815 or Lpcat2 or LOC103161085 or Lpcat3 or Lpcat4

65. Phospholipase D
   h2o + phosphatidylethanolamine → H+ + phosphatidate(2-) + ethanolamine  (cytosol)
   Genes: Pld1 or Pld3 or Pld2 or Pld4

66. S-Adenosyl-L-Methionine:Phosphatidylethanolamine N-Methyltransferase
   s-adenosyl-l-methionine + phosphatidylethanolamine → 2 H+ + s-adenosyl-l-homocysteine + pe-nme-ld-pool  (cytosol)
   Genes: Pemt

67. S-Adenosyl-L-Methionine:Phosphatidyl-N-Methylethanolamine N-Methyltransferase
   s-adenosyl-l-methionine + pe-nme-ld-pool → H+ + s-adenosyl-l-homocysteine + phosphatidyl-n-dimethylethanolamine  (cytosol)
   Genes: Pemt

68. phospholipase A2 (phosphatidylethanolamine)
   h2o + phosphatidylethanolamine → H+ + lysophosphatidylethanolamine + r total 2 position  (cytosol)
   Genes: Pla2g4d or Pla2g4f or Pla2g4b or Pla2g3 or Pla2g2f or LOC100761323 or Pla2g5 or Pla2g10 or Pla2g2d or Pla2g2e or Pla2g2a

69. Lysophospholipase
   h2o + lysophosphatidylethanolamine → H+ + r total 2 position + sn-glycerol-3-pe  (cytosol)
   Genes: Lypla2 or Pnpla6 or Pla2g15 or Pla2g4a or Pnpla7 or Pnpla8 or Plb1 or Aspg or Clcf1

70. Sn-Glycero-3-Phosphoethanolamine Glycerophosphohydrolase
   h2o + sn-glycerol-3-pe → H+ + glycerol 3-phosphate + ethanolamine  (cytosol)
   Genes: Gpcpd1

71. Lysophosphatidylethanolamine acyltransferase
   lysophosphatidylethanolamine + rtotalcoa c → CoA + phosphatidylethanolamine  (cytosol)
   Genes: Lpcat2 or Lpcat3 or LOC103161085 or Lpcat4

72. BiGGRxn49
   H+ + phosphatidylserine ⇌ co2 + phosphatidylethanolamine  (cytosol)
   Genes: Pisd

73. Sphinganine 1-phosphate aldolase
   ethanolamine phosphate c2h7no4p + hexadecanal c16h32o → sphinganine 1 phosphate c18h39no5p  (cytosol)
   Genes: Sgpl1

74. phospholipase A2 (phosphatidylserine)
   h2o + phosphatidylserine → H+ + r total 2 position + lysophosphatidylserine  (cytosol)
   Genes: Ddhd1 or Pla1a

75. Lysophosphatidylserine acyltransferase
   rtotalcoa c + lysophosphatidylserine → CoA + phosphatidylserine  (cytosol)
   Genes: Lpcat3 or Lpcat4 or Mboat1

76. Glycerophosphocholine Phosphodiesterase
   h2o + sn-glycero-3-phosphocholine → H+ + choline c5h14no + glycerol 2-phosphate  (cytosol)
   Genes: Gpcpd1

77. Hydroxy alkyl chain synthasis
   2 H+ + 2 NADPH + rtotalcoa ⇌ CoA + 2 NADP+ + hydroxy alkyl chain  (peroxisome)

78. alkylglycerone phosphate synthase
   Dihydroxyacetone phosphate acyl ester + hydroxy alkyl chain → H+ + 1-alkyldihydroxyacetone phosphate + rtotal  (peroxisome)
   Genes: Agps

79. dilysocardiolipin acyltransferase
   H+ + rtotalcoa c + 2,2'-dilysocardiolipin → CoA + monolysocardiolipin  (cytosol)
   Genes: Lclat1

80. phospholipase A2 (monolysocardiolipin)
   h2o + monolysocardiolipin → 2 H+ + r total 2 position + 2,2'-dilysocardiolipin  (cytosol)
   Genes: Pla2g4a or Pla2g4c or Pla2g4d or Pla2g4e or Pla2g4f or Pla2g6 or Pnpla1 or Pla2g4b

Subsystem: GLYCEROPHOSPHOLIPID METABOLISM